# Metabolic pathways - Burkholderia multivorans ATCC BAA-247 (part 10 of 10)
KEGG pathway bmul01100
Organism: Burkholderia multivorans ATCC BAA-247 (Prokaryotes > Bacteria > Betaproteobacteria > Burkholderia)
Derived from the reference map by orthology, which does not show that the pathway is active here.

Further reactions:
3-Oxoacyl-[acyl-carrier protein] <=> (3R)-3-Hydroxyacyl-[acyl-carrier protein]. (3R)-3-Hydroxyacyl-[acyl-carrier protein] + NADP+ <=> 3-Oxoacyl-[acyl-carrier protein] + NADPH + H+ (R02767, EC 1.1.1.100). Catalysed by 3-oxoacyl-[acyl-carrier protein] reductase: fabG, NP80_1499, NP80_2414, NP80_2533, NP80_2565, NP80_2624, NP80_3636, NP80_4215, NP80_4741.
(3R)-3-Hydroxyacyl-[acyl-carrier protein] <=> trans-2,3-Dehydroacyl-[acyl-carrier protein]. (3R)-3-Hydroxyacyl-[acyl-carrier protein] <=> trans-2,3-Dehydroacyl-[acyl-carrier protein] + H2O (R10208, EC 4.2.1.59). Catalysed by 3-hydroxyacyl-[acyl-carrier-protein] dehydratase: fabZ.
UDP-N-acetylmuramoyl-L-alanine <=> UDP-N-acetylmuramoyl-L-alanyl-D-glutamate. ATP + UDP-N-acetylmuramoyl-L-alanine + D-Glutamate <=> ADP + Orthophosphate + UDP-N-acetylmuramoyl-L-alanyl-D-glutamate (R02783, EC 6.3.2.9). Catalysed by UDP-N-acetylmuramoylalanine--D-glutamate ligase: murD (NP80_595).
UDP-N-acetylmuramoyl-L-alanyl-gamma-D-glutamyl-L-lysine <=> UDPMurNAc(oyl-L-Ala-D-gamma-Glu-L-Lys-D-Ala-D-Ala). ATP + UDP-N-acetylmuramoyl-L-alanyl-gamma-D-glutamyl-L-lysine + D-Alanyl-D-alanine <=> ADP + Orthophosphate + UDPMurNAc(oyl-L-Ala-D-gamma-Glu-L-Lys-D-Ala-D-Ala) (R04573, EC 6.3.2.10). Catalysed by UDP-N-acetylmuramoyl-tripeptide--D-alanyl-D-alanine ligase: murF.
UDPMurNAc(oyl-L-Ala-D-gamma-Glu-L-Lys-D-Ala-D-Ala) <=> MurAc(oyl-L-Ala-D-gamma-Glu-L-Lys-D-Ala-D-Ala)-diphospho-undecaprenol. UDPMurNAc(oyl-L-Ala-D-gamma-Glu-L-Lys-D-Ala-D-Ala) + di-trans,poly-cis-Undecaprenyl phosphate <=> UMP + MurAc(oyl-L-Ala-D-gamma-Glu-L-Lys-D-Ala-D-Ala)-diphospho-undecaprenol (R05629, EC 2.7.8.13). Catalysed by phospho-N-acetylmuramoyl-pentapeptide-transferase: mraY.
MurAc(oyl-L-Ala-D-gamma-Glu-L-Lys-D-Ala-D-Ala)-diphospho-undecaprenol <=> Undecaprenyl-diphospho-N-acetylmuramoyl-(N-acetylglucosamine)-L-alanyl-gamma-D-glutamyl-L-lysyl-D-alanyl-D-alanine. MurAc(oyl-L-Ala-D-gamma-Glu-L-Lys-D-Ala-D-Ala)-diphospho-undecaprenol + UDP-N-acetyl-alpha-D-glucosamine <=> Undecaprenyl-diphospho-N-acetylmuramoyl-(N-acetylglucosamine)-L-alanyl-gamma-D-glutamyl-L-lysyl-D-alanyl-D-alanine + UDP (R05662, EC 2.4.1.227). Catalysed by UDP-N-acetylglucosamine--N-acetylmuramyl-(pentapeptide) pyrophosphoryl-undecaprenol N-acetylglucosamine transferase: murG.
XTP <=> Xanthosine 5'-phosphate. XTP + H2O <=> Xanthosine 5'-phosphate + Diphosphate (R02720, EC 3.6.1.66). Catalysed by XTP/dITP diphosphohydrolase: rdgB.
D-Sorbitol <=> L-Sorbose. D-Sorbitol + FAD <=> FADH2 + L-Sorbose (R02925, EC 1.1.99.21). Catalysed by D-sorbitol/glycerol dehydrogenase (acceptor) large subunit: NP80_2739.
Pantetheine <=> Pantetheine 4'-phosphate. ATP + Pantetheine <=> ADP + Pantetheine 4'-phosphate (R02971, EC 2.7.1.33). Catalysed by type III pantothenate kinase: coaX.
UDP-N-acetylmuramoyl-L-alanine <=> UDP-N-acetylmuramate. ATP + UDP-N-acetylmuramate + L-Alanine <=> ADP + Orthophosphate + UDP-N-acetylmuramoyl-L-alanine (R03193, EC 6.3.2.8). Catalysed by UDP-N-acetylmuramate--alanine ligase: murC (NP80_598).
4-Trimethylammoniobutanal <=> 4-Trimethylammoniobutanoate. 4-Trimethylammoniobutanal + NAD+ + H2O <=> 4-Trimethylammoniobutanoate + NADH + H+ (R03283, EC 1.2.1.3). Catalysed by aldehyde dehydrogenase (NAD+): NP80_2564, NP80_3734, NP80_5221, NP80_5283.
3-Hydroxyphenylacetate <=> 3,4-Dihydroxyphenylacetate. 3-Hydroxyphenylacetate + Oxygen + NADH + H+ <=> 3,4-Dihydroxyphenylacetate + NAD+ + H2O (R03299, EC 1.14.14.9). Catalysed by flavin reductase (NADH): hpaC, NP80_3647.
2-Carboxy-2,5-dihydro-5-oxofuran-2-acetate <=> 3-Carboxy-cis,cis-muconate (R03307, EC 5.5.1.2). Catalysed by 3-carboxy-cis,cis-muconate cycloisomerase: pcaB (NP80_3451).
3-Carboxy-cis,cis-muconate <=> 3,4-Dihydroxybenzoate. 3,4-Dihydroxybenzoate + Oxygen <=> 3-Carboxy-cis,cis-muconate (R01631, EC 1.13.11.3). Catalysed by protocatechuate 3,4-dioxygenase, alpha subunit: pcaG (NP80_4193); protocatechuate 3,4-dioxygenase, beta subunit: pcaH (NP80_4194).
(R)-3-(4-Hydroxyphenyl)lactate <=> 3-(4-Hydroxyphenyl)pyruvate. (R)-3-(4-Hydroxyphenyl)lactate + NAD+ <=> 3-(4-Hydroxyphenyl)pyruvate + NADH + H+ (R03337, EC 1.1.1.237). Catalysed by hydroxycarboxylate dehydrogenase B: NP80_4847.
(R)-3-(4-Hydroxyphenyl)lactate <=> 3-(4-Hydroxyphenyl)pyruvate. (R)-3-(4-Hydroxyphenyl)lactate + NADP+ <=> 3-(4-Hydroxyphenyl)pyruvate + NADPH + H+ (R03339, EC 1.1.1.237). Catalysed by hydroxycarboxylate dehydrogenase B: NP80_4847.
2-Carboxy-2,5-dihydro-5-oxofuran-2-acetate <=> 2-Oxo-2,3-dihydrofuran-5-acetate. 2-Carboxy-2,5-dihydro-5-oxofuran-2-acetate <=> 2-Oxo-2,3-dihydrofuran-5-acetate + CO2 (R03470, EC 4.1.1.44). Catalysed by 4-carboxymuconolactone decarboxylase: NP80_1903, pcaC (NP80_3453), NP80_3678, NP80_4016, NP80_4120, NP80_5332.
2',3'-Cyclic AMP <=> 3'-AMP. 2',3'-Cyclic AMP + H2O <=> 3'-AMP (R03537, EC 3.1.4.16). Catalysed by 2',3'-cyclic-nucleotide 2'-phosphodiesterase / 3'-nucleotidase: NP80_3016.
3'-AMP <=> Adenosine. 3'-AMP + H2O <=> Adenosine + Orthophosphate (R01562, EC 3.1.3.6). Catalysed by 2',3'-cyclic-nucleotide 2'-phosphodiesterase / 3'-nucleotidase: NP80_3016; 5'/3'-nucleotidase: surE.
2',3'-Cyclic UMP <=> 3'-UMP. 2',3'-Cyclic UMP + H2O <=> 3'-UMP (R03538, EC 3.1.4.16). Catalysed by 2',3'-cyclic-nucleotide 2'-phosphodiesterase / 3'-nucleotidase: NP80_3016.
3'-UMP <=> Uridine. 3'-UMP + H2O <=> Uridine + Orthophosphate (R01877, EC 3.1.3.6). Catalysed by 2',3'-cyclic-nucleotide 2'-phosphodiesterase / 3'-nucleotidase: NP80_3016; 5'/3'-nucleotidase: surE.
Carbamate <=> Carbamoyl phosphate. ATP + Carbamate <=> ADP + Carbamoyl phosphate (R01395, EC 6.3.5.5). Catalysed by carbamoyl-phosphate synthase large subunit: carB; carbamoyl-phosphate synthase small subunit: carA.
Hydrogen selenide <=> Selenophosphoric acid. ATP + Hydrogen selenide + H2O <=> AMP + Selenophosphoric acid + Orthophosphate (R03595, EC 2.7.9.3). Catalysed by selenide, water dikinase: selD (NP80_5179).
Selenophosphoric acid <=> L-Selenocysteinyl-tRNA(Sec). L-Seryl-tRNA(Sec) + Selenophosphoric acid <=> L-Selenocysteinyl-tRNA(Sec) + Orthophosphate (R08219, EC 2.9.1.1). Catalysed by L-seryl-tRNA(Ser) seleniumtransferase: selA (NP80_3974).
Glutaminyl-tRNA <=> L-Glutamine. ATP + L-Glutamine + tRNA(Gln) <=> AMP + Diphosphate + Glutaminyl-tRNA (R03652, EC 6.1.1.18). Catalysed by glutaminyl-tRNA synthetase: glnS (NP80_1486).
2-Dehydro-3-deoxy-L-fuconate <=> L-Fuconate. L-Fuconate <=> 2-Dehydro-3-deoxy-L-fuconate + H2O (R03688, EC 4.2.1.68). Catalysed by L-fuconate dehydratase: NP80_4943.
Phylloquinone <=> Phylloquinol. Phylloquinone + NADH + H+ <=> Phylloquinol + NAD+ (R03816, EC 1.6.5.2). Catalysed by NAD(P)H dehydrogenase (quinone): NP80_3757; NAD(P)H dehydrogenase (quinone): wrbA, NP80_1624, NP80_4869; NAD(P)H dehydrogenase (quinone): NP80_3491.
Glutaminyl-tRNA <=> L-Glutamyl-tRNA(Gln). Glutaminyl-tRNA + L-Glutamate + Orthophosphate + ADP <=> L-Glutamyl-tRNA(Gln) + L-Glutamine + ATP + H2O (R03905, EC 6.3.5.7). Catalysed by aspartyl-tRNA(Asn)/glutamyl-tRNA(Gln) amidotransferase subunit A: NP80_1119, NP80_1449, gatA (NP80_31), NP80_4526, NP80_5243; aspartyl-tRNA(Asn)/glutamyl-tRNA(Gln) amidotransferase subunit B: gatB (NP80_30); aspartyl-tRNA(Asn)/glutamyl-tRNA(Gln) amidotransferase subunit C: gatC (NP80_32).
2',3'-Cyclic CMP <=> 3'-CMP. 2',3'-Cyclic CMP + H2O <=> 3'-CMP (R03929, EC 3.1.4.16). Catalysed by 2',3'-cyclic-nucleotide 2'-phosphodiesterase / 3'-nucleotidase: NP80_3016.
3'-CMP <=> Cytidine. 3'-CMP + H2O <=> Cytidine + Orthophosphate (R02370, EC 3.1.3.6). Catalysed by 2',3'-cyclic-nucleotide 2'-phosphodiesterase / 3'-nucleotidase: NP80_3016; 5'/3'-nucleotidase: surE.
3-Hydroxyisovaleryl-CoA <=> 3-Methylcrotonyl-CoA. 3-Hydroxyisovaleryl-CoA <=> 3-Methylcrotonyl-CoA + H2O (R04137, EC 4.2.1.17). Catalysed by enoyl-CoA hydratase: NP80_577.
2-Aminoethylphosphonate <=> Phosphonoacetaldehyde. 2-Aminoethylphosphonate + Pyruvate <=> Phosphonoacetaldehyde + L-Alanine (R04152, EC 2.6.1.37). Catalysed by 2-aminoethylphosphonate-pyruvate transaminase: phnW (NP80_118), NP80_4146, phnW (NP80_5127).
(2S,3S)-3-Hydroxy-2-methylbutanoyl-CoA <=> 2-Methylbut-2-enoyl-CoA. (2S,3S)-3-Hydroxy-2-methylbutanoyl-CoA <=> 2-Methylbut-2-enoyl-CoA + H2O (R04204, EC 4.2.1.17). Catalysed by enoyl-CoA hydratase: NP80_577.
2-Methylbut-2-enoyl-CoA <=> (S)-2-Methylbutanoyl-CoA. (S)-2-Methylbutanoyl-CoA + Acceptor <=> 2-Methylbut-2-enoyl-CoA + Reduced acceptor (R03172, EC 1.3.8.7). Catalysed by acyl-CoA dehydrogenase: NP80_1759, NP80_3474, NP80_4241.
2-Pyrone-4,6-dicarboxylate <=> (1E)-4-Oxobut-1-ene-1,2,4-tricarboxylate. 2-Pyrone-4,6-dicarboxylate + H2O <=> (1E)-4-Oxobut-1-ene-1,2,4-tricarboxylate (R04277, EC 3.1.1.57). Catalysed by 2-pyrone-4,6-dicarboxylate lactonase: NP80_1640.
O-1-Alk-1-enyl-2-acyl-sn-glycero-3-phosphoethanolamine <=> 1-Alkenyl-2-acylglycerol. O-1-Alk-1-enyl-2-acyl-sn-glycero-3-phosphoethanolamine + H2O <=> 1-Alkenyl-2-acylglycerol + Ethanolamine phosphate (R07381, EC 3.1.4.3). Catalysed by phospholipase C: NP80_1272, NP80_3078, NP80_3283, NP80_4346, NP80_5302.
4-Carboxy-4-hydroxy-2-oxoadipate <=> (1E)-4-Oxobut-1-ene-1,2,4-tricarboxylate. 4-Carboxy-4-hydroxy-2-oxoadipate <=> (1E)-4-Oxobut-1-ene-1,2,4-tricarboxylate + H2O (R04478, EC 4.2.1.83). Catalysed by 4-oxalmesaconate hydratase: ligJ (NP80_4019), ligJ (NP80_5251).
3-(3-Hydroxyphenyl)propanoic acid <=> 3-(2,3-Dihydroxyphenyl)propanoate. 3-(3-Hydroxyphenyl)propanoic acid + Oxygen + NADH + H+ <=> 3-(2,3-Dihydroxyphenyl)propanoate + H2O + NAD+ (R06786, EC 1.14.13.127). Catalysed by 3-(3-hydroxy-phenyl)propionate hydroxylase: NP80_3429, NP80_5229, NP80_833.
Phenylpropanoate <=> cis-3-(Carboxy-ethyl)-3,5-cyclo-hexadiene-1,2-diol. Phenylpropanoate + Oxygen + NADH + H+ <=> cis-3-(Carboxy-ethyl)-3,5-cyclo-hexadiene-1,2-diol + NAD+ (R06782, EC 1.14.12.19). Catalysed by 3-phenylpropionate/trans-cinnamate dioxygenase ferredoxin reductase component: NP80_2815, NP80_4614; 3-phenylpropionate/trans-cinnamate dioxygenase ferredoxin component: NP80_2816, NP80_4626.
5-Hydroxyindoleacetaldehyde <=> 5-Hydroxyindoleacetate. 5-Hydroxyindoleacetaldehyde + NAD+ + H2O <=> 5-Hydroxyindoleacetate + H+ + NADH (R04903, EC 1.2.1.3). Catalysed by aldehyde dehydrogenase (NAD+): NP80_2564, NP80_3734, NP80_5221, NP80_5283.
L-Selenocystathionine <=> Selenohomocysteine. L-Selenocystathionine + H2O <=> Selenohomocysteine + Ammonia + Pyruvate (R04941, EC 4.4.1.13). Catalysed by cysteine-S-conjugate beta-lyase: metC.
Selenohomocysteine <=> L-Selenomethionine. Selenohomocysteine + 5-Methyltetrahydropteroyltri-L-glutamate <=> L-Selenomethionine + Tetrahydropteroyltri-L-glutamate (R09365, EC 2.1.1.13, 2.1.1.14). Catalysed by 5-methyltetrahydrofolate--homocysteine methyltransferase: NP80_3034, metH; 5-methyltetrahydropteroyltriglutamate--homocysteine methyltransferase: metE.
L-Selenomethionine <=> Selenomethionyl-tRNA(Met). ATP + L-Selenomethionine + tRNA(Met) <=> AMP + Diphosphate + Selenomethionyl-tRNA(Met) (R04773, EC 6.1.1.10). Catalysed by methionyl-tRNA synthetase: metG (NP80_2581).
2',3'-Cyclic GMP <=> Guanosine 3'-phosphate. 2',3'-Cyclic GMP + H2O <=> Guanosine 3'-phosphate (R05135, EC 3.1.4.16). Catalysed by 2',3'-cyclic-nucleotide 2'-phosphodiesterase / 3'-nucleotidase: NP80_3016.
Guanosine 3'-phosphate <=> Guanosine. Guanosine 3'-phosphate + H2O <=> Guanosine + Orthophosphate (R02148, EC 3.1.3.6). Catalysed by 2',3'-cyclic-nucleotide 2'-phosphodiesterase / 3'-nucleotidase: NP80_3016; 5'/3'-nucleotidase: surE.
Ethanol <=> Acetaldehyde. Ethanol + 2 Ferricytochrome c <=> 2 Ferrocytochrome c + Acetaldehyde + 2 H+ (R05198, EC 1.1.2.8). Catalysed by alcohol dehydrogenase (cytochrome c): NP80_5666.
trans-3-Chloroacrylic acid <=> trans-3-Chloroallyl aldehyde. trans-3-Chloroallyl aldehyde + H2O <=> trans-3-Chloroacrylic acid + 2 H+ (R05237, EC 1.2.1.3). Catalysed by aldehyde dehydrogenase (NAD+): NP80_2564, NP80_3734, NP80_5221, NP80_5283.
trans-3-Chloroallyl aldehyde <=> trans-3-Chloro-2-propene-1-ol. trans-3-Chloro-2-propene-1-ol + NAD+ <=> trans-3-Chloroallyl aldehyde + NADH + H+ (R05233, EC 1.1.1.1). Catalysed by alcohol dehydrogenase: NP80_1832; S-(hydroxymethyl)glutathione dehydrogenase / alcohol dehydrogenase: NP80_2745.
cis-3-Chloroacrylic acid <=> cis-3-Chloroallyl aldehyde. cis-3-Chloroallyl aldehyde + H2O <=> cis-3-Chloroacrylic acid + 2 H+ (R05238, EC 1.2.1.3). Catalysed by aldehyde dehydrogenase (NAD+): NP80_2564, NP80_3734, NP80_5221, NP80_5283.
cis-3-Chloroallyl aldehyde <=> cis-3-Chloro-2-propene-1-ol. cis-3-Chloro-2-propene-1-ol + NAD+ <=> cis-3-Chloroallyl aldehyde + NADH + H+ (R05234, EC 1.1.1.1). Catalysed by alcohol dehydrogenase: NP80_1832; S-(hydroxymethyl)glutathione dehydrogenase / alcohol dehydrogenase: NP80_2745.
Chloroacetic acid <=> Chloroacetaldehyde. Chloroacetaldehyde + NAD+ + H2O <=> Chloroacetic acid + NADH + H+ (R05286, EC 1.2.1.3). Catalysed by aldehyde dehydrogenase (NAD+): NP80_2564, NP80_3734, NP80_5221, NP80_5283.
Chloroacetaldehyde <=> 2-Chloroethanol. 2-Chloroethanol + 2 Ferricytochrome c <=> Chloroacetaldehyde + 2 Ferrocytochrome c + 2 H+ (R05285, EC 1.1.2.8). Catalysed by alcohol dehydrogenase (cytochrome c): NP80_5666.
Chloroacetic acid <=> Glycolate. Chloroacetic acid + H2O <=> Glycolate + Hydrochloric acid (R05287, EC 3.8.1.2, 3.8.1.3). Catalysed by 2-haloacid dehalogenase: dehII (NP80_2109), dehII (NP80_4080), NP80_548; haloacetate dehalogenase: NP80_3087.
2-Chloromaleylacetate <=> 2-Maleylacetate. 2-Chloromaleylacetate + NADH <=> 2-Maleylacetate + NAD+ + Cl- (R05355, EC 1.3.1.32). Catalysed by maleylacetate reductase: NP80_5273, NP80_5282.
cis-2-Chloro-4-carboxymethylenebut-2-en-1,4-olide <=> 2-Chloromaleylacetate. cis-2-Chloro-4-carboxymethylenebut-2-en-1,4-olide + H2O <=> 2-Chloromaleylacetate (R05511, EC 3.1.1.45). Catalysed by carboxymethylenebutenolidase: NP80_317, NP80_3842, NP80_3867, NP80_5385.
D-Arabitol <=> D-Xylulose. D-Arabitol + NAD+ <=> D-Xylulose + NADH + H+ (R05604, EC 1.1.1.11). Catalysed by D-arabinitol 4-dehydrogenase: NP80_2726.
D-Galactarate <=> 5-Dehydro-4-deoxy-D-glucarate. D-Galactarate <=> 5-Dehydro-4-deoxy-D-glucarate + H2O (R05608, EC 4.2.1.42). Catalysed by galactarate dehydratase: garD (NP80_5140).
Cobalt-precorrin 3 <=> Cobalt-precorrin 4. Cobalt-precorrin 3 + S-Adenosyl-L-methionine <=> Cobalt-precorrin 4 + S-Adenosyl-L-homocysteine (R05809, EC 2.1.1.131). Catalysed by cobalt-precorrin 5A hydrolase / cobalt-factor III methyltransferase / precorrin-3B C17-methyltransferase: cobJ.
L-Allothreonine <=> Glycine. L-Allothreonine <=> Glycine + Acetaldehyde (R06171, EC 4.1.2.48). Catalysed by threonine aldolase: NP80_3231.
(R,R)-Tartaric acid <=> 2-Hydroxy-3-oxosuccinate. (R,R)-Tartaric acid + NAD+ <=> 2-Hydroxy-3-oxosuccinate + NADH + H+ (R06180, EC 1.1.1.93). Catalysed by tartrate dehydrogenase/decarboxylase / D-malate dehydrogenase: NP80_3401, NP80_3695, NP80_5238.
2-Fluorobenzoate <=> 2-Fluorocyclohexadiene-cis,cis-1,2-diol-1-carboxylate. 2-Fluorobenzoate + NADH + H+ + Oxygen <=> 2-Fluorocyclohexadiene-cis,cis-1,2-diol-1-carboxylate + NAD+ (R08100, EC 1.14.12.10). Catalysed by benzoate/toluate 1,2-dioxygenase subunit alpha: NP80_3316; benzoate/toluate 1,2-dioxygenase subunit beta: benB; benzoate/toluate 1,2-dioxygenase reductase component: NP80_3314.
3-Fluorobenzoate <=> 5-Fluorocyclohexadiene-cis,cis-1,2-diol-1-carboxylate. 3-Fluorobenzoate + NADH + H+ + Oxygen <=> 5-Fluorocyclohexadiene-cis,cis-1,2-diol-1-carboxylate + NAD+ (R08109, EC 1.14.12.10). Catalysed by benzoate/toluate 1,2-dioxygenase subunit alpha: NP80_3316; benzoate/toluate 1,2-dioxygenase subunit beta: benB; benzoate/toluate 1,2-dioxygenase reductase component: NP80_3314.
5-Fluorocyclohexadiene-cis,cis-1,2-diol-1-carboxylate <=> 4-Fluorocatechol. 5-Fluorocyclohexadiene-cis,cis-1,2-diol-1-carboxylate + NAD+ <=> 4-Fluorocatechol + NADH + CO2 + H+ (R08112, EC 1.3.1.25). Catalysed by dihydroxycyclohexadiene carboxylate dehydrogenase: NP80_3313.
4-Fluorocatechol <=> 3-Fluoro-cis,cis-muconate. 4-Fluorocatechol + Oxygen <=> 3-Fluoro-cis,cis-muconate (R08115, EC 1.13.11.1). Catalysed by catechol 1,2-dioxygenase: catA.
3-Fluoro-cis,cis-muconate <=> 4-Fluoromuconolactone (R08116, EC 5.5.1.1). Catalysed by muconate cycloisomerase: NP80_3319, NP80_3760.
4-Fluoromuconolactone <=> 2-Maleylacetate. 4-Fluoromuconolactone + H2O <=> 2-Maleylacetate + Hydrofluoric acid (R08121, EC 3.1.1.45). Catalysed by carboxymethylenebutenolidase: NP80_317, NP80_3842, NP80_3867, NP80_5385.
4-Fluorobenzoate <=> 4-Fluorocyclohexadiene-cis,cis-1,2-diol-1-carboxylate. 4-Fluorobenzoate + NADH + H+ + Oxygen <=> 4-Fluorocyclohexadiene-cis,cis-1,2-diol-1-carboxylate + NAD+ (R08110, EC 1.14.12.10). Catalysed by benzoate/toluate 1,2-dioxygenase subunit alpha: NP80_3316; benzoate/toluate 1,2-dioxygenase subunit beta: benB; benzoate/toluate 1,2-dioxygenase reductase component: NP80_3314.
4-Fluorocyclohexadiene-cis,cis-1,2-diol-1-carboxylate <=> 4-Fluorocatechol. 4-Fluorocyclohexadiene-cis,cis-1,2-diol-1-carboxylate + NAD+ <=> 4-Fluorocatechol + NADH + CO2 + H+ (R08113, EC 1.3.1.25). Catalysed by dihydroxycyclohexadiene carboxylate dehydrogenase: NP80_3313.
Ethanol <=> Acetaldehyde. Ethanol + Ubiquinone <=> Acetaldehyde + Ubiquinol (R09479, EC 1.1.5.5). Catalysed by alcohol dehydrogenase (quinone), cytochrome c subunit: NP80_4252, NP80_4400, NP80_5569.
FADH2 <=> FAD. FADH2 + NAD+ <=> FAD + NADH + H+ (R09748, EC 1.5.1.36). Catalysed by flavin reductase (NADH): hpaC, NP80_3647; flavin-dependent trigonelline monooxygenase, reductase component: NP80_5323, NP80_5328.
Reduced riboflavin <=> Riboflavin. Reduced riboflavin + NAD+ <=> Riboflavin + NADH + H+ (R09750, EC 1.5.1.36). Catalysed by flavin reductase (NADH): hpaC, NP80_3647.
1D-chiro-Inositol <=> 1-Keto-D-chiro-inositol. 1D-chiro-Inositol + NAD+ <=> 1-Keto-D-chiro-inositol + NADH + H+ (R09951, EC 1.1.1.369). Catalysed by myo-inositol 2-dehydrogenase / D-chiro-inositol 1-dehydrogenase: NP80_1509, iolG.
1-Keto-D-chiro-inositol <=> 2,4,6/3,5-Pentahydroxycyclohexanone (R09952, EC 5.3.99.11). Catalysed by 2-keto-myo-inositol isomerase: NP80_2820.
Linamarin <=> Acetone cyanohydrin. Linamarin + H2O <=> Acetone cyanohydrin + beta-D-Glucose (R10040, EC 3.2.1.21). Catalysed by beta-glucosidase: NP80_4223.
2-Dehydro-3-deoxy-L-fuconate <=> 2,4-Diketo-3-deoxy-L-fuconate. 2-Dehydro-3-deoxy-L-fuconate + NAD+ <=> 2,4-Diketo-3-deoxy-L-fuconate + NADH + H+ (R10690, EC 1.1.1.434). Catalysed by 2-dehydro-3-deoxy-L-fuconate 4-dehydrogenase: NP80_4945.
L-Allothreonine <=> L-2-Amino-3-oxobutanoic acid. L-Allothreonine + NADP+ <=> L-2-Amino-3-oxobutanoic acid + NADPH + H+ (R10851, EC 1.1.1.381). Catalysed by 3-hydroxy acid dehydrogenase / malonic semialdehyde reductase: NP80_817.
(S)-2-Aminobutanoate <=> 2-Oxobutanoate. (S)-2-Aminobutanoate + 2-Oxoglutarate <=> 2-Oxobutanoate + L-Glutamate (R10991, EC 2.6.1.42). Catalysed by branched-chain amino acid aminotransferase: ilvE.
(S)-2-Aminobutanoate <=> gamma-L-Glutamyl-L-2-aminobutyrate. ATP + L-Glutamate + (S)-2-Aminobutanoate <=> ADP + Orthophosphate + gamma-L-Glutamyl-L-2-aminobutyrate (R10993, EC 6.3.2.2). Catalysed by glutamate---cysteine ligase: gshA.
gamma-L-Glutamyl-L-2-aminobutyrate <=> Ophthalmate. ATP + gamma-L-Glutamyl-L-2-aminobutyrate + Glycine <=> ADP + Orthophosphate + Ophthalmate (R10994, EC 6.3.2.3). Catalysed by glutathione synthase: gshB.
Acyl-[acyl-carrier protein] <=> Acyl phosphate. Acyl-[acyl-carrier protein] + Orthophosphate <=> Acyl phosphate + Acyl-carrier protein (R12240, EC 2.3.1.274). Catalysed by phosphate acyltransferase: plsX (NP80_1222).
Daidzin <=> Daidzein. Daidzin + H2O <=> Daidzein + beta-D-Glucose (R13051, EC 3.2.1.21). Catalysed by beta-glucosidase: NP80_4223.
beta-L-Fucopyranose <=> L-Fucono-1,5-lactone. beta-L-Fucopyranose + NADP+ <=> L-Fucono-1,5-lactone + NADPH + H+ (R13105, EC 1.1.1.435). Catalysed by L-fucose dehydrogenase: NP80_4942.
Acyl-[acyl-carrier protein] + Malonyl-[acyl-carrier protein] <=> 3-Oxoacyl-[acyl-carrier protein] + CO2 + Acyl-carrier protein (R02768, EC 2.3.1.179, 2.3.1.41). Catalysed by 3-oxoacyl-[acyl-carrier-protein] synthase I: NP80_4213, NP80_4217; 3-oxoacyl-[acyl-carrier-protein] synthase II: fabF, NP80_4216.

Other genes on the map:
petA (NP80_486): ubiquinol-cytochrome c reductase, iron-sulfur subunit [K00411; EC 7.1.1.8]
NP80_487: hypothetical protein [K00412]
NP80_488: cytochrome C1 family protein [K00413]
NP80_1797: cyd operon protein YbgT [K00424; EC 7.1.1.7]
NP80_2936: cyd operon protein YbgT [K00424; EC 7.1.1.7]
NP80_2651: fatty acid desaturase family protein [K00507; EC 1.14.19.1]
NP80_3306: snoaL-like domain protein [K01822; EC 5.3.3.1]
atpB (NP80_229): ATP synthase F0, A subunit [K02108]
atpF (NP80_231): ATP synthase F0, B subunit [K02109]
atpE (NP80_230): ATP synthase F0, C subunit [K02110]
atpA (NP80_233): ATP synthase F1, alpha subunit [K02111; EC 7.1.2.2, 7.2.2.1]
atpD (NP80_235): ATP synthase F1, beta subunit [K02112; EC 7.1.2.2, 7.2.2.1]
atpH (NP80_232): ATP synthase F1, delta subunit [K02113]
atpC (NP80_236): ATP synthase F1, epsilon subunit [K02114]
atpG (NP80_234): ATP synthase F1, gamma subunit [K02115]
NP80_2960: cytochrome c oxidase assembly CtaG/Cox11 family protein [K02258]
ctaD (NP80_2962): cytochrome c oxidase, subunit I [K02274; EC 7.1.1.9]
coxB (NP80_2963): cytochrome c oxidase, subunit II [K02275; EC 7.1.1.9]
coxB (NP80_5572): cytochrome c oxidase, subunit II [K02275; EC 7.1.1.9]
NP80_2958: cytochrome c oxidase subunit III family protein [K02276; EC 7.1.1.9]
cyoC (NP80_2131): cytochrome o ubiquinol oxidase, subunit III [K02299]
cyoD (NP80_2130): cytochrome o ubiquinol oxidase subunit IV [K02300]
NP80_5138: hypothetical protein [K02431; EC 5.1.3.29]
waaC (NP80_1077): lipopolysaccharide heptosyltransferase I [K02841; EC 2.4.99.23]
waaC (NP80_901): lipopolysaccharide heptosyltransferase I [K02841; EC 2.4.99.23]
waaF (NP80_2773): lipopolysaccharide heptosyltransferase II [K02843; EC 2.4.99.24]
NP80_110: O-Antigen ligase family protein [K02847; EC 2.4.99.26]
NP80_2432: O-Antigen ligase family protein [K02847; EC 2.4.99.26]
NP80_2433: glycosyltransferase 9 family protein [K02849; EC 2.4.99.25]
NP80_4254: penicillin binding transpeptidase domain protein [K03587; EC 3.4.16.4]
NP80_591: penicillin binding transpeptidase domain protein [K03587; EC 3.4.16.4]
mtgA (NP80_650): monofunctional biosynthetic peptidoglycan transglycosylase [K03814; EC 2.4.99.28]
NP80_3339: rieske [2Fe-2S] domain protein [K03862; EC 1.14.13.82]
NP80_3340: 2Fe-2S iron-sulfur cluster binding domain protein [K03863]
NP80_3487: FAD dependent oxidoreductase family protein [K03885; EC 1.6.5.9]
NP80_3841: pyridine nucleotide-disulfide oxidoreductase family protein [K03885; EC 1.6.5.9]
NP80_4677: pyridine nucleotide-disulfide oxidoreductase family protein [K03885; EC 1.6.5.9]
NP80_2014: penicillin-binding, 1A family protein [K05366; EC 2.4.99.28, 3.4.16.4]
NP80_3211: penicillin-binding, 1A family protein [K05366; EC 2.4.99.28, 3.4.16.4]
NP80_432: penicillin-binding, 1A family protein [K05366; EC 2.4.99.28, 3.4.16.4]
NP80_4359: penicillin binding transpeptidase domain protein [K05366; EC 2.4.99.28, 3.4.16.4]
NP80_5089: penicillin binding transpeptidase domain protein [K05366; EC 2.4.99.28, 3.4.16.4]
pbpC (NP80_4519): penicillin-binding protein 1C [K05367; EC 2.4.99.28]
mrdA (NP80_36): penicillin-binding protein 2 [K05515; EC 3.4.16.4]
NP80_3007: D-alanyl-D-alanine carboxypeptidase family protein [K07258; EC 3.4.16.4]
dacB (NP80_2759): D-alanyl-D-alanine carboxypeptidase/D-alanyl-D-alanine-endopeptidase [K07259; EC 3.4.16.4, 3.4.21.-]
cyt (NP80_2607): cytochrome c-552 [K08738]
NP80_332: cytochrome c family protein [K08738]
NP80_1736: FAD-NAD(P)-binding family protein [K10531; EC 1.14.13.195, 1.14.13.196]
ctaD (NP80_5571): cytochrome c oxidase, subunit I [K15408; EC 7.1.1.9]
NP80_663: putative phosphoserine phosphatase [K21830; EC 3.1.3.75]

Modules complete in this genome:
Valine/isoleucine biosynthesis, pyruvate => valine / 2-oxobutanoate => isoleucine (M00019)
Serine biosynthesis, glycerate-3P => serine (M00020)
Shikimate pathway, phosphoenolpyruvate + erythrose-4P => chorismate (M00022)
Tryptophan biosynthesis, chorismate => tryptophan (M00023)
Phenylalanine biosynthesis, chorismate => phenylpyruvate => phenylalanine (M00024)
Tyrosine biosynthesis, chorismate => HPP => tyrosine (M00025)
Tetrahydrofolate biosynthesis, GTP => THF (M00126)
Histidine biosynthesis, PRPP => histidine (M00026)
Ornithine biosynthesis, glutamate => ornithine (M00028)
Pyrimidine degradation, uracil => beta-alanine, thymine => 3-aminoisobutanoate (M00046)
De novo purine biosynthesis, PRPP + glutamine => IMP (M00048)
Adenine ribonucleotide biosynthesis, IMP => ADP,ATP (M00049)
Guanine ribonucleotide biosynthesis, IMP => GDP,GTP (M00050)
Pyrimidine ribonucleotide biosynthesis, UMP => UDP/UTP,CDP/CTP (M00052)
Deoxyribonucleotide biosynthesis, ADP/GDP/CDP/UDP => dATP/dGTP/dCTP/dUTP (M00053)
beta-Oxidation, acyl-CoA synthesis (M00086)
CMP-KDO biosynthesis, ribulose-5P => CMP-KDO (M00063)
ADP-LDmanHep biosynthesis, sedoheptulose-7P => ADP-LDmanHep (M00064)
Cytochrome bd ubiquinol oxidase (M00153)
Tyrosine degradation, tyrosine => homogentisate (M00044)
Histidine degradation, histidine => N-formiminoglutamate => glutamate (M00045)
NADH:quinone oxidoreductase, prokaryotes (M00144)
Succinate dehydrogenase, prokaryotes (M00149)
Citrate cycle, first carbon oxidation, oxaloacetate => 2-oxoglutarate (M00010)
Citrate cycle, second carbon oxidation, 2-oxoglutarate => oxaloacetate (M00011)
Glyoxylate cycle (M00012)
Glycolysis, core module involving three-carbon compounds (M00002)
Gluconeogenesis, oxaloacetate => fructose-6P (M00003)
Pentose phosphate pathway (Pentose phosphate cycle) (M00004)
PRPP biosynthesis, ribose-5P => PRPP (M00005)
Pentose phosphate pathway, oxidative phase, glucose-6P => ribulose-5P (M00006)
NAD biosynthesis, aspartate => quinolinate => NAD (M00115)
Ubiquinone biosynthesis, prokaryotes, chorismate (+ polyprenyl-PP) => ubiquinol (M00117)
Glutathione biosynthesis, glutamate => glutathione (M00118)
Pantothenate biosynthesis, valine/L-aspartate => pantothenate (M00119)
Pentose phosphate pathway, non-oxidative phase, fructose-6P => ribose-5P (M00007)
Entner-Doudoroff pathway, glucose-6P => glyceraldehyde-3P + pyruvate (M00008)
Citrate cycle (TCA cycle, Krebs cycle) (M00009)
Proline biosynthesis, glutamate => proline (M00015)
Lysine biosynthesis, succinyl-DAP pathway, aspartate => lysine (M00016)
Threonine biosynthesis, aspartate => homoserine => threonine (M00018)
Coenzyme A biosynthesis, pantothenate => CoA (M00120)
Heme biosynthesis, plants and bacteria, glutamate => heme (M00121)
Cobalamin biosynthesis, cobyrinate a,c-diamide => cobalamin (M00122)
Biotin biosynthesis, pimeloyl-ACP/CoA => biotin (M00123)
Acylglycerol degradation (M00098)
Assimilatory sulfate reduction, sulfate => H2S (M00176)
Homoprotocatechuate degradation, homoprotocatechuate => 2-oxohept-3-enedioate (M00533)
Purine degradation, xanthine => urea (M00546)
Cytochrome bc1 complex respiratory unit (M00151)
Cytochrome c oxidase, prokaryotes (M00155)
UDP-Glc biosynthesis, Glc => UDP-Glc (M00549)
Galactonate degradation, De Ley-Doudoroff pathway, galactonate => glycerate-3P (M00552)
Betaine biosynthesis, choline => betaine (M00555)
Glycine cleavage system (M00621)
Cytochrome o ubiquinol oxidase (M00417)
Dissimilatory nitrate reduction, nitrate => ammonia (M00530)
Benzoate degradation, benzoate => catechol / methylbenzoate => methylcatechol (M00551)
Nicotinate degradation, nicotinate => fumarate (M00622)
Anthranilate degradation, anthranilate => catechol (M00637)
Catechol ortho-cleavage, catechol => 3-oxoadipate (M00568)
Isoleucine biosynthesis, threonine => 2-oxobutanoate => isoleucine (M00570)
F-type ATPase, prokaryotes and chloroplasts (M00157)
Leucine biosynthesis, 2-oxoisovalerate => 2-oxoisocaproate (M00432)
Fatty acid biosynthesis, initiation (M00082)
Fatty acid biosynthesis, elongation (M00083)
CAM (Crassulacean acid metabolism), dark (M00168)
Pyruvate oxidation, pyruvate => acetyl-CoA (M00307)
beta-Oxidation (M00087)
Phosphatidylethanolamine (PE) biosynthesis, PA => PS => PE (M00093)
Arginine biosynthesis, ornithine => arginine (M00844)
dTDP-L-Rha biosynthesis, Glc-1P => dTDP-L-Rha (M00793)
Arginine succinyltransferase pathway, arginine => glutamate (M00879)
Lipoic acid biosynthesis, plants and bacteria, octanoyl-ACP => dihydrolipoyl-E2/H (M00881)
Molybdenum cofactor biosynthesis, GTP => molybdenum cofactor (M00880)
Pyrimidine deoxyribonucleotide biosynthesis, UDP => dTTP (M00938)
Betaine degradation, bacteria, betaine => pyruvate (M00975)
Hydroxyproline degradation, trans-4-hydroxy-L-proline => 2-oxoglutarate (M00948)
Proline degradation, proline => glutamate (M00970)
Guanine ribonucleotide degradation, GMP => Urate (M00959)
UDP-GlcNAc biosynthesis, prokaryotes, Fru-6P => UDP-GlcNAc (M00909)
Adenine ribonucleotide degradation, AMP => Urate (M00958)
Ectoine degradation, ectoine => aspartate (M00919)
UDP-MurNAc biosynthesis, Fru-6P => UDP-MurNAc (M00995)
PreQ1 biosynthesis, GTP => 7-Aminomethyl-7-deazaguanine (M00988)
UDP-Xyl/L-Ara biosynthesis, UDP-Glc => UDP-Xyl => UDP-L-Ala (M00997)
UDP-MurNAc biosynthesis, anhMurNAc => UDP-MurNAc (M00996)
Methylcitrate cycle (M00982)
GDP-Man biosynthesis, Fru-6P => GDP-Man (M01000)
GDP-6-deoxy-Tal biosynthesis, GDP-Man => GDP-6-deoxy-Tal (M01019)

Related pathways:
Glycolysis / Gluconeogenesis; Citrate cycle (TCA cycle); Pentose phosphate pathway; Pentose and glucuronate interconversions; Fructose and mannose metabolism; Galactose metabolism; Ascorbate and aldarate metabolism; Fatty acid biosynthesis; Fatty acid degradation; Mycolic acid biosynthesis; Steroid biosynthesis; Ubiquinone and other terpenoid-quinone biosynthesis; Oxidative phosphorylation; Arginine biosynthesis; Purine metabolism; Pyrimidine metabolism; Alanine, aspartate and glutamate metabolism; Glycine, serine and threonine metabolism; Monobactam biosynthesis; Cysteine and methionine metabolism; Valine, leucine and isoleucine degradation; Valine, leucine and isoleucine biosynthesis; Lysine biosynthesis; Lysine degradation; Arginine and proline metabolism; Carbapenem biosynthesis; Histidine metabolism; Tyrosine metabolism; Phenylalanine metabolism; Chlorocyclohexane and chlorobenzene degradation; Benzoate degradation; Fluorobenzoate degradation; Tryptophan metabolism; Phenylalanine, tyrosine and tryptophan biosynthesis; Novobiocin biosynthesis; beta-Alanine metabolism; Taurine and hypotaurine metabolism; Phosphonate and phosphinate metabolism; Selenocompound metabolism; Cyanoamino acid metabolism; D-Amino acid metabolism; Glutathione metabolism; Starch and sucrose metabolism; Amino sugar and nucleotide sugar metabolism; Streptomycin biosynthesis; Polyketide sugar unit biosynthesis; Acarbose and validamycin biosynthesis; Lipopolysaccharide biosynthesis; O-Antigen nucleotide sugar biosynthesis; Exopolysaccharide biosynthesis; Peptidoglycan biosynthesis; Teichoic acid biosynthesis; Glycerolipid metabolism; Inositol phosphate metabolism; Glycerophospholipid metabolism; alpha-Linolenic acid metabolism; Sphingolipid metabolism; Pyruvate metabolism; Dioxin degradation; Xylene degradation; Toluene degradation; Chloroalkane and chloroalkene degradation; Naphthalene degradation; Aminobenzoate degradation; Glyoxylate and dicarboxylate metabolism; Nitrotoluene degradation; Propanoate metabolism; Styrene degradation; Butanoate metabolism; C5-Branched dibasic acid metabolism; One carbon pool by folate; Methane metabolism; Carbon fixation by Calvin cycle; Other carbon fixation pathways; Thiamine metabolism; Riboflavin metabolism; Vitamin B6 metabolism; Nicotinate and nicotinamide metabolism; Pantothenate and CoA biosynthesis; Biotin metabolism; Lipoic acid metabolism; Folate biosynthesis; Porphyrin metabolism; Terpenoid backbone biosynthesis; Limonene degradation; Carotenoid biosynthesis; Pinene, camphor and geraniol degradation; Sesquiterpenoid and triterpenoid biosynthesis; Nitrogen metabolism; Sulfur metabolism; Caprolactam degradation; Degradation of flavonoids; Steroid degradation; Biosynthesis of various alkaloids; Biosynthesis of various antibiotics; Biosynthesis of various plant secondary metabolites; Biosynthesis of unsaturated fatty acids
